avenanthramide biosynthesis in an organism or community that the file does not name
Subsystem of Andres (Talon-Jost/SynCom), a genome-scale metabolic model of an organism or community that the file does not name. It holds 6 reactions and 6 genes.

- L-Phenylalanine → NH3 + (E)-Cinnamate in the cytosol. L-phenylalanine ammonia-lyase (trans-cinnamate-forming) (EC 4.3.1.23, 4.3.1.25), encoded by gnl_DSMZ_unitig_0_quiver_consensus_2948280_2949755 or gnl_DSMZ_unitig_0_quiver_consensus_482733_484262 or gnl_DSMZ_unitig_0_quiver_consensus_556848_555454. KEGG R00697; MetaNetX MNXR106649.
- S-Adenosyl-L-methionine + Caffeoyl-CoA ⇌ H+ + S-Adenosyl-homocysteine + Feruloyl-CoA in the cytosol. S-Adenosyl-L-methionine:caffeoyl-CoA 3-O-methyltransferase (EC 2.1.1.104), encoded by gnl_DSMZ_unitig_0_quiver_consensus_5098883_5098227. KEGG R01942; MetaNetX MNXR107243.
- S-Adenosyl-L-methionine + 5-Hydroxyferuloyl-CoA ⇌ 2 H+ + S-Adenosyl-homocysteine + Sinapoyl-CoA in the cytosol. S-adenosyl-L-methionine:caffeoyl-CoA 3-O-methyltransferase (EC 2.1.1.104), encoded by gnl_DSMZ_unitig_0_quiver_consensus_5098883_5098227. KEGG R06578; MetaNetX MNXR110365.
- ATP + CoA + Ferulate → PPi + H+ + AMP + Feruloyl-CoA in the cytosol. Ferulate:CoA ligase (AMP-forming) (EC 6.2.1.34), encoded by gnl_DSMZ_unitig_0_quiver_consensus_2866442_2868511. KEGG R02194; MetaNetX MNXR99582.
- H+ + O2 + NADPH + p-Coumaroyl quinic acid → H2O + NADP + Chlorogenate in the cytosol. trans-5-O-(4-coumaroyl)-D-quinate,NADPH:oxygen oxidoreductase (3'-hydorxylating) (EC 1.14.14.96, 1.14.13.36), encoded by gnl_DSMZ_unitig_0_quiver_consensus_3911300_3912853. KEGG R04342; MetaNetX MNXR108825.
- H+ + O2 + NADPH + 4-Coumaroylshikimate → H2O + NADP + 5-O-Caffeoylshikimic acid in the cytosol. trans-5-O-(4-coumaroyl)-D-shikimate,NADPH:oxygen oxidoreductase (3'-hydorxylating) (EC 1.14.14.96, 1.14.13.36), encoded by gnl_DSMZ_unitig_0_quiver_consensus_3911300_3912853. KEGG R06582; MetaNetX MNXR110368.

Genes: gnl_DSMZ_unitig_0_quiver_consensus_2948280_2949755, gnl_DSMZ_unitig_0_quiver_consensus_482733_484262, gnl_DSMZ_unitig_0_quiver_consensus_556848_555454, gnl_DSMZ_unitig_0_quiver_consensus_5098883_5098227, gnl_DSMZ_unitig_0_quiver_consensus_2866442_2868511, gnl_DSMZ_unitig_0_quiver_consensus_3911300_3912853